One subsystem of SRR9274966.asm1 (Gibbons-Lab/2021_microbiome_course_data), a genome-scale metabolic model of an organism or community that the file does not name: 7 reactions and 3 genes.
The model file names no subsystems; reactions are grouped by the subsystem or pathway that their identifiers have in BiGG, VMH, KEGG or MetaCyc, so a group may be only a fragment of its pathway.

1. Transport by Glut-5 Transporter into Extracellular Space
   D-Glucarate [extracellular space] <-> D-Glucarate [cytosol]

2. Glycerate kinase
   ATP + (R)-Glycerate -> 3-Phospho-D-glycerate + ADP + H+  (cytosol)
   Genes: k141_62_90

3. Glycerophosphodiester phosphodiesterase (Glycerophosphocholine)
   Sn-Glycero-3-phosphocholine + H2O -> Choline + Glycerol 3-phosphate + H+  (extracellular space)
   Genes: k141_61_37

4. Glycerophosphodiester phosphodiesterase (Glycerophosphoethanolamine)
   Glycerophosphoglycerol + H2O -> Glycerol 3-phosphate + Glycerol + H+  (extracellular space)
   Genes: k141_61_37

5. Glycerophosphodiester phosphodiesterase (Glycerophosphoserine)
   Glycerophosphoserine + H2O -> Glycerol 3-phosphate + H+ + L-Serine  (extracellular space)
   Genes: k141_61_37

6. Glycerophosphodiester phosphodiesterase (Glycerophosphoglycerol)
   Glycerophosphoglycerol [extracellular space] + H2O [cytosol] -> Glycerol 3-phosphate [cytosol] + Glycerol [cytosol] + H+ [cytosol]
   Genes: k141_61_37

7. NAD diphosphatase, peroxisomal
   H2O + Nicotinamide adenine dinucleotide <-> AMP + NMN + 2 H+  (cytosol)
   Genes: k141_70_77

Subsystem: Lipid Metabolism